A KEGG organism pathway
Organism: Cupriavidus pauculus (Prokaryotes > Bacteria > Betaproteobacteria > Cupriavidus) (part 1 of 3)
Projected from a reference pathway through KEGG orthologs, so not all of it need apply to this organism.

Reaction sequence 1:
(1) Pyruvate <=> (S)-2-Acetolactate. (S)-2-Acetolactate + CO2 <=> 2 Pyruvate (R00226, EC 2.2.1.6). Catalysed by acetolactate synthase I/II/III large subunit: EHF44_13550, EHF44_17825, EHF44_20355, ilvB (EHF44_26250), EHF44_27470; acetolactate synthase I/III small subunit: ilvN (EHF44_17820).
(2) (S)-2-Acetolactate <=> 3-Hydroxy-3-methyl-2-oxobutanoic acid (R05071, EC 1.1.1.86). Catalysed by ketol-acid reductoisomerase: ilvC (EHF44_17815).
(3) 3-Hydroxy-3-methyl-2-oxobutanoic acid <=> (R)-2,3-Dihydroxy-3-methylbutanoate. (R)-2,3-Dihydroxy-3-methylbutanoate + NADP+ <=> 3-Hydroxy-3-methyl-2-oxobutanoic acid + NADPH + H+ (R04440, EC 1.1.1.86). Catalysed by ketol-acid reductoisomerase: ilvC.
  Alternative to steps 2-3: (S)-2-Acetolactate => (R)-2,3-Dihydroxy-3-methylbutanoate. (R)-2,3-Dihydroxy-3-methylbutanoate + NADP+ <=> (S)-2-Acetolactate + NADPH + H+ (R04439, EC 1.1.1.86). Catalysed by ketol-acid reductoisomerase: ilvC.
(4) (R)-2,3-Dihydroxy-3-methylbutanoate <=> 3-Methyl-2-oxobutanoic acid. (R)-2,3-Dihydroxy-3-methylbutanoate <=> 3-Methyl-2-oxobutanoic acid + H2O (R04441, EC 4.2.1.9). Catalysed by dihydroxy-acid dehydratase: ilvD (EHF44_08900), EHF44_24130.
(5) 3-Methyl-2-oxobutanoic acid <=> L-Valine. L-Valine + 2-Oxoglutarate <=> 3-Methyl-2-oxobutanoic acid + L-Glutamate (R01214, EC 2.6.1.42). Catalysed by branched-chain amino acid aminotransferase: EHF44_02960.
(6) New starting compound: 2-Oxobutanoate <=> (S)-2-Aceto-2-hydroxybutanoate. Pyruvate + 2-Oxobutanoate <=> (S)-2-Aceto-2-hydroxybutanoate + CO2 (R08648, EC 2.2.1.6). Catalysed by acetolactate synthase I/II/III large subunit: EHF44_13550, EHF44_17825, EHF44_20355, ilvB, EHF44_27470; acetolactate synthase I/III small subunit: ilvN.
(7) (S)-2-Aceto-2-hydroxybutanoate <=> (R)-3-Hydroxy-3-methyl-2-oxopentanoate (R05069, EC 1.1.1.86). Catalysed by ketol-acid reductoisomerase: ilvC.
(8) (R)-3-Hydroxy-3-methyl-2-oxopentanoate <=> (R)-2,3-Dihydroxy-3-methylpentanoate. (R)-2,3-Dihydroxy-3-methylpentanoate + NADP+ <=> (R)-3-Hydroxy-3-methyl-2-oxopentanoate + NADPH + H+ (R05068, EC 1.1.1.86). Catalysed by ketol-acid reductoisomerase: ilvC.
(9) (R)-2,3-Dihydroxy-3-methylpentanoate <=> (S)-3-Methyl-2-oxopentanoic acid. (R)-2,3-Dihydroxy-3-methylpentanoate <=> (S)-3-Methyl-2-oxopentanoic acid + H2O (R05070, EC 4.2.1.9). Catalysed by dihydroxy-acid dehydratase: ilvD, EHF44_24130.
(10) (S)-3-Methyl-2-oxopentanoic acid <=> L-Isoleucine. L-Isoleucine + 2-Oxoglutarate <=> (S)-3-Methyl-2-oxopentanoic acid + L-Glutamate (R02199, EC 2.6.1.42). Catalysed by branched-chain amino acid aminotransferase: EHF44_02960.

Reaction sequence 2:
(1) L-Glutamate <=> L-Glutamyl-tRNA(Glu). tRNA(Glu) + L-Glutamate + ATP <=> L-Glutamyl-tRNA(Glu) + Diphosphate + AMP (R05578, EC 6.1.1.17). Catalysed by glutamyl-tRNA synthetase: EHF44_11965.
(2) L-Glutamyl-tRNA(Glu) <=> (S)-4-Amino-5-oxopentanoate. L-Glutamyl-tRNA(Glu) + NADPH + H+ <=> (S)-4-Amino-5-oxopentanoate + tRNA(Glu) + NADP+ (R04109, EC 1.2.1.70). Catalysed by glutamyl-tRNA reductase: EHF44_07350.
(3) (S)-4-Amino-5-oxopentanoate <=> 5-Aminolevulinate. 5-Aminolevulinate <=> (S)-4-Amino-5-oxopentanoate (R02272, EC 5.4.3.8). Catalysed by glutamate-1-semialdehyde 2,1-aminomutase: hemL (EHF44_02295).
(4) 5-Aminolevulinate <=> Porphobilinogen. 2 5-Aminolevulinate <=> Porphobilinogen + 2 H2O (R00036, EC 4.2.1.24). Catalysed by porphobilinogen synthase: hemB (EHF44_06860).
(5) Porphobilinogen <=> Hydroxymethylbilane. 4 Porphobilinogen + H2O <=> Hydroxymethylbilane + 4 Ammonia (R00084, EC 2.5.1.61). Catalysed by hydroxymethylbilane synthase: EHF44_09120.
(6) Hydroxymethylbilane <=> Uroporphyrinogen III. Hydroxymethylbilane <=> Uroporphyrinogen III + H2O (R03165, EC 4.2.1.75). Catalysed by uroporphyrinogen III methyltransferase / synthase: hemX (EHF44_09125).
(7) Uroporphyrinogen III <=> Coproporphyrinogen III. Uroporphyrinogen III <=> Coproporphyrinogen III + 4 CO2 (R03197, EC 4.1.1.37). Catalysed by uroporphyrinogen decarboxylase: EHF44_05995.
(8) Coproporphyrinogen III <=> Protoporphyrinogen IX. Coproporphyrinogen III + Oxygen <=> Protoporphyrinogen IX + 2 CO2 + 2 H2O (R03220, EC 1.3.3.3). Catalysed by coproporphyrinogen III oxidase: EHF44_01740. Alternatively: Coproporphyrinogen III + 2 S-Adenosyl-L-methionine <=> Protoporphyrinogen IX + 2 CO2 + 2 L-Methionine + 2 5'-Deoxyadenosine (R06895, EC 1.3.98.3). Catalysed by oxygen-independent coproporphyrinogen III oxidase: hemN (EHF44_06090).
(9) Protoporphyrinogen IX => Protoporphyrin. Protoporphyrinogen IX + 3 Acceptor <=> Protoporphyrin + 3 Reduced acceptor (R12605, EC 1.3.99.-). Catalysed by protoporphyrinogen IX oxidase: EHF44_08215.
(10) Protoporphyrin <=> Heme. Protoporphyrin + Fe2+ <=> Heme + 2 H+ (R00310, EC 4.98.1.1). Catalysed by protoporphyrin/coproporphyrin ferrochelatase: EHF44_17360.

Reaction sequence 3 (genes listed for only part of it):
(1) 5-Phospho-alpha-D-ribose 1-diphosphate <=> 1-(5-Phospho-D-ribosyl)-ATP. 1-(5-Phospho-D-ribosyl)-ATP + Diphosphate <=> ATP + 5-Phospho-alpha-D-ribose 1-diphosphate (R01071, EC 2.4.2.17). Catalysed by ATP phosphoribosyltransferase: EHF44_07040; ATP phosphoribosyltransferase regulatory subunit: EHF44_12240.
(2) 1-(5-Phospho-D-ribosyl)-ATP <=> Phosphoribosyl-AMP. 1-(5-Phospho-D-ribosyl)-ATP + H2O <=> Phosphoribosyl-AMP + Diphosphate (R04035, EC 3.6.1.31). Catalysed by phosphoribosyl-ATP pyrophosphohydrolase: EHF44_07085.
(3) Phosphoribosyl-AMP <=> 5-(5-Phospho-D-ribosylaminoformimino)-1-(5-phosphoribosyl)-imidazole-4-carboxamide. Phosphoribosyl-AMP + H2O <=> 5-(5-Phospho-D-ribosylaminoformimino)-1-(5-phosphoribosyl)-imidazole-4-carboxamide (R04037, EC 3.5.4.19). Catalysed by phosphoribosyl-AMP cyclohydrolase: hisI (EHF44_07080).
(4) 5-(5-Phospho-D-ribosylaminoformimino)-1-(5-phosphoribosyl)-imidazole-4-carboxamide <=> N-(5'-Phospho-D-1'-ribulosylformimino)-5-amino-1-(5''-phospho-D-ribosyl)-4-imidazolecarboxamide (R04640, EC 5.3.1.16). Catalysed by phosphoribosylformimino-5-aminoimidazole carboxamide ribotide isomerase: hisA (EHF44_07070).
(5) N-(5'-Phospho-D-1'-ribulosylformimino)-5-amino-1-(5''-phospho-D-ribosyl)-4-imidazolecarboxamide <=> D-erythro-1-(Imidazol-4-yl)glycerol 3-phosphate. N-(5'-Phospho-D-1'-ribulosylformimino)-5-amino-1-(5''-phospho-D-ribosyl)-4-imidazolecarboxamide + L-Glutamine <=> D-erythro-1-(Imidazol-4-yl)glycerol 3-phosphate + 1-(5'-Phosphoribosyl)-5-amino-4-imidazolecarboxamide + L-Glutamate (R04558, EC 4.3.2.10). Catalysed by imidazole glycerol-phosphate synthase subunit HisF: hisF (EHF44_07075); imidazole glycerol-phosphate synthase subunit HisH: hisH (EHF44_07065).
(6) D-erythro-1-(Imidazol-4-yl)glycerol 3-phosphate <=> 3-(Imidazol-4-yl)-2-oxopropyl phosphate. D-erythro-1-(Imidazol-4-yl)glycerol 3-phosphate <=> 3-(Imidazol-4-yl)-2-oxopropyl phosphate + H2O (R03457, EC 4.2.1.19). Catalysed by imidazoleglycerol-phosphate dehydratase: hisB (EHF44_07055).
(7) 3-(Imidazol-4-yl)-2-oxopropyl phosphate <=> L-Histidinol phosphate. L-Histidinol phosphate + 2-Oxoglutarate <=> 3-(Imidazol-4-yl)-2-oxopropyl phosphate + L-Glutamate (R03243, EC 2.6.1.9). Catalysed by histidinol-phosphate aminotransferase: EHF44_02040, EHF44_07050.
(8) L-Histidinol phosphate <=> L-Histidinol. Reaction R03013. No gene is listed for this step.
(9) L-Histidinol <=> L-Histidinal. L-Histidinol + NAD+ <=> L-Histidinal + NADH + H+ (R03012, EC 1.1.1.23). Catalysed by histidinol dehydrogenase: hisD (EHF44_07045).
(10) L-Histidinal <=> L-Histidine. L-Histidinal + H2O + NAD+ <=> L-Histidine + NADH + H+ (R01163, EC 1.1.1.23). Catalysed by histidinol dehydrogenase: hisD.

Reaction sequence 4:
(1) Chorismate <=> 4-Hydroxybenzoate. 4-Hydroxybenzoate + Pyruvate <=> Chorismate (R01302, EC 4.1.3.40). Catalysed by chorismate lyase: EHF44_08075.
(2) 4-Hydroxybenzoate + all-trans-Polyprenyl diphosphate <=> 4-Hydroxy-3-polyprenylbenzoate. all-trans-Polyprenyl diphosphate + 4-Hydroxybenzoate <=> 4-Hydroxy-3-polyprenylbenzoate + Diphosphate (R05000, EC 2.5.1.39). Catalysed by 4-hydroxybenzoate polyprenyltransferase: EHF44_08365.
(3) 4-Hydroxy-3-polyprenylbenzoate <=> 2-Polyprenylphenol. 2-Polyprenylphenol + CO2 <=> 4-Hydroxy-3-polyprenylbenzoate (R04985, EC 4.1.1.98). Catalysed by 4-hydroxy-3-polyprenylbenzoate decarboxylase: EHF44_09425; flavin prenyltransferase: EHF44_07325.
(4) 2-Polyprenylphenol <=> 2-Polyprenyl-6-hydroxyphenol. 2-Polyprenylphenol + Prephenate + Acceptor <=> 2-Polyprenyl-6-hydroxyphenol + Phenylpyruvate + CO2 + Reduced acceptor (R13439, EC 1.97.1.15). Catalysed by 2-(all-trans-polyprenyl)phenol 6-hydroxylase (prephenate) UbiU: EHF44_24440; 2-(all-trans-polyprenyl)phenol 6-hydroxylase (prephenate) UbiV: EHF44_24445.
(5) 2-Polyprenyl-6-hydroxyphenol <=> 2-Polyprenyl-6-methoxyphenol. 2-Polyprenyl-6-hydroxyphenol + S-Adenosyl-L-methionine <=> 2-Polyprenyl-6-methoxyphenol + S-Adenosyl-L-homocysteine (R08769, EC 2.1.1.222). Catalysed by 2-polyprenyl-6-hydroxyphenyl methylase / 3-demethylubiquinone-9 3-methyltransferase: ubiG (EHF44_02070).
(6) 2-Polyprenyl-6-methoxyphenol <=> 2-Methoxy-6-all-trans-polyprenyl-1,4-benzoquinol. 2-Polyprenyl-6-methoxyphenol + Prephenate + Acceptor <=> 2-Methoxy-6-all-trans-polyprenyl-1,4-benzoquinol + Phenylpyruvate + CO2 + Reduced acceptor (R13440, EC 1.97.1.15). Catalysed by 2-(all-trans-polyprenyl)phenol 6-hydroxylase (prephenate) UbiU: EHF44_24440; 2-(all-trans-polyprenyl)phenol 6-hydroxylase (prephenate) UbiV: EHF44_24445.
(7) 2-Methoxy-6-all-trans-polyprenyl-1,4-benzoquinol <=> 5-Methoxy-2-methyl-3-(all-trans-polyprenyl)benzene-1,4-diol. S-Adenosyl-L-methionine + 2-Methoxy-6-all-trans-polyprenyl-1,4-benzoquinol <=> S-Adenosyl-L-homocysteine + 5-Methoxy-2-methyl-3-(all-trans-polyprenyl)benzene-1,4-diol (R09737, EC 2.1.1.201). Catalysed by demethylmenaquinone methyltransferase / 2-methoxy-6-polyprenyl-1,4-benzoquinol methylase: ubiE (EHF44_03535).
(8) 5-Methoxy-2-methyl-3-(all-trans-polyprenyl)benzene-1,4-diol <=> 3-Demethylubiquinol. 5-Methoxy-2-methyl-3-(all-trans-polyprenyl)benzene-1,4-diol + Prephenate + Acceptor <=> 3-Demethylubiquinol + Phenylpyruvate + CO2 + Reduced acceptor (R13441, EC 1.97.1.15). Catalysed by 2-(all-trans-polyprenyl)phenol 6-hydroxylase (prephenate) UbiU: EHF44_24440; 2-(all-trans-polyprenyl)phenol 6-hydroxylase (prephenate) UbiV: EHF44_24445.
(9) 3-Demethylubiquinol <=> Ubiquinol. S-Adenosyl-L-methionine + 3-Demethylubiquinol <=> S-Adenosyl-L-homocysteine + Ubiquinol (R12657, EC 2.1.1.64). Catalysed by 2-polyprenyl-6-hydroxyphenyl methylase / 3-demethylubiquinone-9 3-methyltransferase: ubiG.

Reaction sequence 5:
(1) Phosphoenolpyruvate + D-Erythrose 4-phosphate <=> 2-Dehydro-3-deoxy-D-arabino-heptonate 7-phosphate. Phosphoenolpyruvate + D-Erythrose 4-phosphate + H2O <=> 2-Dehydro-3-deoxy-D-arabino-heptonate 7-phosphate + Orthophosphate (R01826, EC 2.5.1.54). Catalysed by 3-deoxy-7-phosphoheptulonate synthase: EHF44_17425, EHF44_19475.
(2) 2-Dehydro-3-deoxy-D-arabino-heptonate 7-phosphate <=> 3-Dehydroquinate. 2-Dehydro-3-deoxy-D-arabino-heptonate 7-phosphate <=> 3-Dehydroquinate + Orthophosphate (R03083, EC 4.2.3.4). Catalysed by 3-dehydroquinate synthase: EHF44_06950.
(3) 3-Dehydroquinate <=> 3-Dehydroshikimate. 3-Dehydroquinate <=> 3-Dehydroshikimate + H2O (R03084, EC 4.2.1.10). Catalysed by 3-dehydroquinate dehydratase II: aroQ (EHF44_08050).
(4) 3-Dehydroshikimate <=> Shikimate. Shikimate + NADP+ <=> 3-Dehydroshikimate + NADPH + H+ (R02413, EC 1.1.1.25). Catalysed by shikimate dehydrogenase: EHF44_08090.
(5) Shikimate <=> Shikimate 3-phosphate. ATP + Shikimate <=> ADP + Shikimate 3-phosphate (R02412, EC 2.7.1.71). Catalysed by shikimate kinase: EHF44_06945, EHF44_19590.
(6) Shikimate 3-phosphate <=> 5-O-(1-Carboxyvinyl)-3-phosphoshikimate. Phosphoenolpyruvate + Shikimate 3-phosphate <=> Orthophosphate + 5-O-(1-Carboxyvinyl)-3-phosphoshikimate (R03460, EC 2.5.1.19). Catalysed by 3-phosphoshikimate 1-carboxyvinyltransferase: aroA (EHF44_02030).
(7) 5-O-(1-Carboxyvinyl)-3-phosphoshikimate <=> Chorismate. 5-O-(1-Carboxyvinyl)-3-phosphoshikimate <=> Chorismate + Orthophosphate (R01714, EC 4.2.3.5). Catalysed by chorismate synthase: EHF44_15910.

Reaction sequence 6:
(1) Chorismate <=> Anthranilate. Chorismate + Ammonia <=> Anthranilate + Pyruvate + H2O (R00985, EC 4.1.3.27). Catalysed by anthranilate synthase component I: EHF44_07455; anthranilate synthase component II: EHF44_07450. Alternatively: Chorismate + L-Glutamine <=> Anthranilate + Pyruvate + L-Glutamate (R00986, EC 4.1.3.27). Catalysed by anthranilate synthase component I: EHF44_07455; anthranilate synthase component II: EHF44_07450.
(2) Anthranilate <=> N-(5-Phospho-D-ribosyl)anthranilate. N-(5-Phospho-D-ribosyl)anthranilate + Diphosphate <=> Anthranilate + 5-Phospho-alpha-D-ribose 1-diphosphate (R01073, EC 2.4.2.18). Catalysed by anthranilate phosphoribosyltransferase: trpD (EHF44_07445).
(3) N-(5-Phospho-D-ribosyl)anthranilate <=> 1-(2-Carboxyphenylamino)-1-deoxy-D-ribulose 5-phosphate (R03509, EC 5.3.1.24). Catalysed by phosphoribosylanthranilate isomerase: EHF44_11025.
(4) 1-(2-Carboxyphenylamino)-1-deoxy-D-ribulose 5-phosphate <=> Indoleglycerol phosphate. 1-(2-Carboxyphenylamino)-1-deoxy-D-ribulose 5-phosphate <=> Indoleglycerol phosphate + CO2 + H2O (R03508, EC 4.1.1.48). Catalysed by indole-3-glycerol phosphate synthase: trpC (EHF44_07440).
(5) Indoleglycerol phosphate <=> L-Tryptophan. L-Serine + Indoleglycerol phosphate <=> L-Tryptophan + D-Glyceraldehyde 3-phosphate + H2O (R02722, EC 4.2.1.20). Catalysed by tryptophan synthase alpha chain: EHF44_11040; tryptophan synthase beta chain: trpB (EHF44_11030).

Reaction sequence 7:
(1) Acetyl-CoA + Oxaloacetate <=> Citrate. Citrate + CoA <=> Acetyl-CoA + H2O + Oxaloacetate (R00351, EC 2.3.3.1, 2.3.3.5). Catalysed by citrate synthase: gltA (EHF44_10960), EHF44_14660, EHF44_19275; 2-methylcitrate synthase: EHF44_13395.
(2) Citrate <=> cis-Aconitate. Citrate <=> cis-Aconitate + H2O (R01325, EC 4.2.1.3). Catalysed by aconitate hydratase: acnA (EHF44_10910); aconitate hydratase 2 / 2-methylisocitrate dehydratase: acnB (EHF44_23505).
(3) cis-Aconitate <=> Isocitrate. Isocitrate <=> cis-Aconitate + H2O (R01900, EC 4.2.1.3). Catalysed by aconitate hydratase: acnA; aconitate hydratase 2 / 2-methylisocitrate dehydratase: acnB.
(4) Isocitrate <=> Glyoxylate. Isocitrate <=> Succinate + Glyoxylate (R00479, EC 4.1.3.1). Catalysed by isocitrate/methylisocitrate lyase: aceA (EHF44_12880), EHF44_25690.
(5) Acetyl-CoA + Glyoxylate <=> (S)-Malate. (S)-Malate + CoA <=> Acetyl-CoA + H2O + Glyoxylate (R00472, EC 2.3.3.9). Catalysed by malate synthase: EHF44_12900.
(6) (S)-Malate <=> Oxaloacetate. (S)-Malate + NAD+ <=> Oxaloacetate + NADH + H+ (R00342, EC 1.1.1.37). Catalysed by malate dehydrogenase: EHF44_10925.

Reaction sequence 8:
(1) L-Aspartate <=> 4-Phospho-L-aspartate. ATP + L-Aspartate <=> ADP + 4-Phospho-L-aspartate (R00480, EC 2.7.2.4). Catalysed by aspartate kinase: EHF44_16525.
(2) 4-Phospho-L-aspartate <=> L-Aspartate 4-semialdehyde. L-Aspartate 4-semialdehyde + Orthophosphate + NADP+ <=> 4-Phospho-L-aspartate + NADPH + H+ (R02291, EC 1.2.1.11). Catalysed by aspartate-semialdehyde dehydrogenase: asd (EHF44_11010).
(3) L-Aspartate 4-semialdehyde <=> L-Homoserine. L-Homoserine + NAD+ <=> L-Aspartate 4-semialdehyde + NADH + H+ (R01773, EC 1.1.1.3). Catalysed by homoserine dehydrogenase: EHF44_12770. Alternatively: L-Homoserine + NADP+ <=> L-Aspartate 4-semialdehyde + NADPH + H+ (R01775, EC 1.1.1.3). Catalysed by homoserine dehydrogenase: EHF44_12770.
(4) L-Homoserine <=> O-Phospho-L-homoserine. ATP + L-Homoserine <=> ADP + O-Phospho-L-homoserine (R01771, EC 2.7.1.39). Catalysed by homoserine kinase type II: EHF44_09885.
(5) O-Phospho-L-homoserine <=> L-Threonine. O-Phospho-L-homoserine + H2O <=> L-Threonine + Orthophosphate (R01466, EC 4.2.3.1). Catalysed by threonine synthase: EHF44_12775.

Reaction sequence 9:
(1) 3-Methyl-2-oxobutanoic acid + Acetyl-CoA <=> alpha-Isopropylmalate. alpha-Isopropylmalate + CoA <=> Acetyl-CoA + 3-Methyl-2-oxobutanoic acid + H2O (R01213, EC 2.3.3.13). Catalysed by 2-isopropylmalate synthase: EHF44_17795, leuA (EHF44_22120).
(2) alpha-Isopropylmalate <=> (2R,3S)-3-Isopropylmalate. alpha-Isopropylmalate <=> 2-Isopropylmaleate + H2O (R03968, EC 4.2.1.33). Catalysed by 3-isopropylmalate/(R)-2-methylmalate dehydratase large subunit: leuC (EHF44_10990), leuC (EHF44_20835), EHF44_22015, EHF44_24140, leuC (EHF44_27335); 3-isopropylmalate/(R)-2-methylmalate dehydratase small subunit: leuD (EHF44_11000), leuD (EHF44_20830), EHF44_22010, EHF44_24145, leuD (EHF44_27340). Then: (2R,3S)-3-Isopropylmalate <=> 2-Isopropylmaleate + H2O (R04001, EC 4.2.1.33). Catalysed by 3-isopropylmalate/(R)-2-methylmalate dehydratase large subunit: leuC, EHF44_22015, EHF44_24140; 3-isopropylmalate/(R)-2-methylmalate dehydratase small subunit: leuD, EHF44_22010, EHF44_24145.
(3) (2R,3S)-3-Isopropylmalate => 4-Methyl-2-oxopentanoate. (2R,3S)-3-Isopropylmalate + NAD+ <=> (2S)-2-Isopropyl-3-oxosuccinate + NADH + H+ (R04426, EC 1.1.1.85). Catalysed by 3-isopropylmalate dehydrogenase: leuB (EHF44_11005). Then: 4-Methyl-2-oxopentanoate + CO2 <=> (2S)-2-Isopropyl-3-oxosuccinate (R01652). Non-enzymatic.

Reaction sequence 10:
(1) D-Glucose 1-phosphate <=> dTDP-glucose. dTTP + D-Glucose 1-phosphate <=> Diphosphate + dTDP-glucose (R02328, EC 2.7.7.24). Catalysed by glucose-1-phosphate thymidylyltransferase: rfbA (EHF44_09230).
(2) dTDP-glucose <=> dTDP-4-oxo-6-deoxy-D-glucose. dTDP-glucose <=> dTDP-4-oxo-6-deoxy-D-glucose + H2O (R06513, EC 4.2.1.46). Catalysed by dTDP-glucose 4,6-dehydratase: rfbB (EHF44_09220).
(3) dTDP-4-oxo-6-deoxy-D-glucose <=> dTDP-4-dehydro-beta-L-rhamnose (R06514, EC 5.1.3.13). Catalysed by dTDP-4-dehydrorhamnose 3,5-epimerase: rfbC (EHF44_09235), EHF44_23665.
(4) dTDP-4-dehydro-beta-L-rhamnose <=> dTDP-L-rhamnose. dTDP-L-rhamnose + NADP+ <=> dTDP-4-dehydro-beta-L-rhamnose + NADPH + H+ (R02777, EC 1.1.1.133). Catalysed by dTDP-4-dehydrorhamnose reductase: rfbD (EHF44_09225).

Reaction sequence 11:
(1) Chorismate <=> Prephenate (R01715, EC 5.4.99.5). Catalysed by chorismate mutase / prephenate dehydratase: pheA (EHF44_02045).
(2) Prephenate <=> Phenylpyruvate. Prephenate <=> Phenylpyruvate + H2O + CO2 (R01373, EC 4.2.1.51). Catalysed by chorismate mutase / prephenate dehydratase: pheA.
(3) Phenylpyruvate <=> L-Phenylalanine. L-Phenylalanine + 2-Oxoglutarate <=> Phenylpyruvate + L-Glutamate (R00694, EC 2.6.1.1, 2.6.1.57, 2.6.1.9). Catalysed by aspartate aminotransferase: EHF44_27710; histidinol-phosphate aminotransferase: EHF44_02040, EHF44_07050; aromatic-amino-acid transaminase: EHF44_17280, EHF44_24720.

Reaction sequence 12 (genes listed for only part of it):
(1) D-Ribulose 1,5-bisphosphate <=> 2-Phosphoglycolate + 3-Phospho-D-glycerate. Reaction R03140. No gene is listed for this step.
(2) 2-Phosphoglycolate <=> Glycolate. 2-Phosphoglycolate + H2O <=> Glycolate + Orthophosphate (R01334, EC 3.1.3.18). Catalysed by phosphoglycolate phosphatase: gph (EHF44_07460), EHF44_11175.
(3) Glycolate + Oxygen <=> Glyoxylate + Hydrogen peroxide (R00475, EC 1.1.3.15). Catalysed by glycolate dehydrogenase FAD-linked subunit: EHF44_08430, EHF44_13940; glycolate dehydrogenase FAD-binding subunit: glcE (EHF44_08420), glcE (EHF44_13945); glycolate dehydrogenase iron-sulfur subunit: EHF44_08415, EHF44_13950.
(4) Hydrogen peroxide <=> Oxygen. 2 Hydrogen peroxide <=> Oxygen + 2 H2O (R00009, EC 1.11.1.6). Catalysed by catalase: EHF44_16025, EHF44_19990, EHF44_21030.
(5) From the product of step 3: Glyoxylate + L-Glutamate <=> 2-Oxoglutarate + Glycine. Glycine + 2-Oxoglutarate <=> Glyoxylate + L-Glutamate (R00372, EC 2.6.1.44, 2.6.1.-). Catalysed by alanine-glyoxylate transaminase / serine-glyoxylate transaminase / serine-pyruvate transaminase: EHF44_21185; 2-aminoadipate transaminase: EHF44_10835.
  Alternative to step 5: Glyoxylate => Glycine. L-Alanine + Glyoxylate <=> Pyruvate + Glycine (R00369, EC 2.6.1.44, 2.6.1.-). Catalysed by alanine-glyoxylate transaminase / serine-glyoxylate transaminase / serine-pyruvate transaminase: EHF44_21185; 2-aminoadipate transaminase: EHF44_10835.
(6) Glycine <=> L-Serine. 5,10-Methylenetetrahydrofolate + Glycine + H2O <=> Tetrahydrofolate + L-Serine (R00945, EC 2.1.2.1). Catalysed by glycine hydroxymethyltransferase: EHF44_09535.
(7) L-Serine + Glyoxylate <=> Hydroxypyruvate + Glycine (R00588, EC 2.6.1.45). Catalysed by alanine-glyoxylate transaminase / serine-glyoxylate transaminase / serine-pyruvate transaminase: EHF44_21185.
(8) Hydroxypyruvate <=> D-Glycerate. D-Glycerate + NAD+ <=> Hydroxypyruvate + NADH + H+ (R01388, EC 1.1.1.81). Catalysed by glyoxylate/hydroxypyruvate/2-ketogluconate reductase: EHF44_11135; glyoxylate/hydroxypyruvate reductase: EHF44_04810. Alternatively: D-Glycerate + NADP+ <=> Hydroxypyruvate + NADPH + H+ (R01392, EC 1.1.1.79, 1.1.1.81). Catalysed by glyoxylate/hydroxypyruvate/2-ketogluconate reductase: EHF44_11135; glyoxylate/hydroxypyruvate reductase: EHF44_04810.
(9) D-Glycerate <=> 3-Phospho-D-glycerate. Reaction R01514. No gene is listed for this step.
(10) From the product of step 7: Glycine <=> Ammonia. Glycine + Tetrahydrofolate + NAD+ <=> 5,10-Methylenetetrahydrofolate + Ammonia + CO2 + NADH + H+ (R01221, EC 1.4.1.27). Catalysed by glycine cleavage system P protein (glycine dehydrogenase): gcvP (EHF44_06050); dihydrolipoyl dehydrogenase: lpdA (EHF44_12515), lpdA (EHF44_15510), lpdA (EHF44_18940), EHF44_24860; glycine cleavage system T protein (aminomethyltransferase): gcvT (EHF44_06060); glycine cleavage system H protein: gcvH (EHF44_06055).

Reaction sequence 13 (genes listed for only part of it):
(1) GTP <=> 2,5-Diamino-6-(5-phospho-D-ribosylamino)pyrimidin-4(3H)-one. GTP + 4 H2O <=> Formate + 2,5-Diamino-6-(5-phospho-D-ribosylamino)pyrimidin-4(3H)-one + 2 Orthophosphate (R00425, EC 3.5.4.25). Catalysed by GTP cyclohydrolase II: ribA (EHF44_04470); 3,4-dihydroxy 2-butanone 4-phosphate synthase / GTP cyclohydrolase II: ribB (EHF44_09450).
(2) 2,5-Diamino-6-(5-phospho-D-ribosylamino)pyrimidin-4(3H)-one <=> 5-Amino-6-(5'-phosphoribosylamino)uracil. 2,5-Diamino-6-(5-phospho-D-ribosylamino)pyrimidin-4(3H)-one + H2O <=> 5-Amino-6-(5'-phosphoribosylamino)uracil + Ammonia (R03459, EC 3.5.4.26). Catalysed by diaminohydroxyphosphoribosylaminopyrimidine deaminase / 5-amino-6-(5-phosphoribosylamino)uracil reductase: ribD (EHF44_09465).
(3) 5-Amino-6-(5'-phosphoribosylamino)uracil <=> 5-Amino-6-(5'-phospho-D-ribitylamino)uracil. 5-Amino-6-(5'-phospho-D-ribitylamino)uracil + NADP+ <=> 5-Amino-6-(5'-phosphoribosylamino)uracil + NADPH + H+ (R03458, EC 1.1.1.193). Catalysed by diaminohydroxyphosphoribosylaminopyrimidine deaminase / 5-amino-6-(5-phosphoribosylamino)uracil reductase: ribD.
(4) 5-Amino-6-(5'-phospho-D-ribitylamino)uracil <=> 5-Amino-6-(1-D-ribitylamino)uracil. Reaction R07280. No gene is listed for this step.
(5) New starting compound: D-Ribulose 5-phosphate <=> L-3,4-Dihydroxybutan-2-one 4-phosphate. D-Ribulose 5-phosphate <=> L-3,4-Dihydroxybutan-2-one 4-phosphate + Formate (R07281, EC 4.1.99.12). Catalysed by 3,4-dihydroxy 2-butanone 4-phosphate synthase: ribB (EHF44_25485); 3,4-dihydroxy 2-butanone 4-phosphate synthase / GTP cyclohydrolase II: ribB.
(6) 5-Amino-6-(1-D-ribitylamino)uracil + L-3,4-Dihydroxybutan-2-one 4-phosphate <=> 6,7-Dimethyl-8-(D-ribityl)lumazine. 5-Amino-6-(1-D-ribitylamino)uracil + L-3,4-Dihydroxybutan-2-one 4-phosphate <=> 6,7-Dimethyl-8-(D-ribityl)lumazine + 2 H2O + Orthophosphate (R04457, EC 2.5.1.78). Catalysed by 6,7-dimethyl-8-ribityllumazine synthase: EHF44_09445.
(7) 6,7-Dimethyl-8-(D-ribityl)lumazine <=> Riboflavin. 2 6,7-Dimethyl-8-(D-ribityl)lumazine <=> Riboflavin + 5-Amino-6-(1-D-ribitylamino)uracil (R00066, EC 2.5.1.9). Catalysed by riboflavin synthase: EHF44_09460.
(8) Riboflavin <=> FMN. ATP + Riboflavin <=> ADP + FMN (R00549, EC 2.7.1.26). Catalysed by riboflavin kinase / FMN adenylyltransferase: EHF44_08630.
(9) FMN <=> FAD. ATP + FMN <=> Diphosphate + FAD (R00161, EC 2.7.7.2). Catalysed by riboflavin kinase / FMN adenylyltransferase: EHF44_08630.

Reaction sequence 14 (genes listed for only part of it):
(1) Chorismate <=> 4-Hydroxybenzoate. Reaction R01302 (EHF44_08075), as in step 1 of reaction sequence 4.
(2) 4-Hydroxybenzoate + all-trans-Polyprenyl diphosphate <=> 4-Hydroxy-3-polyprenylbenzoate. Reaction R05000 (EHF44_08365), as in step 2 of reaction sequence 4.
(3) 4-Hydroxy-3-polyprenylbenzoate <=> 2-Polyprenylphenol. Reaction R04985 (EHF44_09425, EHF44_07325), as in step 3 of reaction sequence 4.
(4) 2-Polyprenylphenol <=> 2-Polyprenyl-6-hydroxyphenol. Reaction R08768. No gene is listed for this step.
(5) 2-Polyprenyl-6-hydroxyphenol <=> 2-Polyprenyl-6-methoxyphenol. Reaction R08769 (ubiG), as in step 5 of reaction sequence 4.
(6) 2-Polyprenyl-6-methoxyphenol <=> 2-Methoxy-6-all-trans-polyprenyl-1,4-benzoquinol. 2-Polyprenyl-6-methoxyphenol + Oxygen <=> 2-Methoxy-6-all-trans-polyprenyl-1,4-benzoquinol + H2O (R12658, EC 1.14.13.-). Catalysed by 2-octaprenyl-6-methoxyphenol hydroxylase: EHF44_03240.
(7) 2-Methoxy-6-all-trans-polyprenyl-1,4-benzoquinol <=> 5-Methoxy-2-methyl-3-(all-trans-polyprenyl)benzene-1,4-diol. Reaction R09737 (ubiE), as in step 7 of reaction sequence 4.
(8) 5-Methoxy-2-methyl-3-(all-trans-polyprenyl)benzene-1,4-diol <=> 3-Demethylubiquinol. 5-Methoxy-2-methyl-3-(all-trans-polyprenyl)benzene-1,4-diol + Reduced acceptor + Oxygen <=> 3-Demethylubiquinol + Acceptor + H2O (R12067, EC 1.14.99.60). Catalysed by 3-demethoxyubiquinol 3-hydroxylase: coq7 (EHF44_07675).
(9) 3-Demethylubiquinol <=> Ubiquinol. Reaction R12657 (ubiG), as in step 9 of reaction sequence 4.

Reaction sequence 15:
(1) D-Glyceraldehyde 3-phosphate + Pyruvate <=> 1-Deoxy-D-xylulose 5-phosphate. Pyruvate + D-Glyceraldehyde 3-phosphate <=> 1-Deoxy-D-xylulose 5-phosphate + CO2 (R05636, EC 2.2.1.7). Catalysed by 1-deoxy-D-xylulose-5-phosphate synthase: EHF44_09945.
(2) 1-Deoxy-D-xylulose 5-phosphate <=> 2-C-Methyl-D-erythritol 4-phosphate. 2-C-Methyl-D-erythritol 4-phosphate + NADP+ <=> 1-Deoxy-D-xylulose 5-phosphate + NADPH + H+ (R05688, EC 1.1.1.267). Catalysed by 1-deoxy-D-xylulose-5-phosphate reductoisomerase: EHF44_13180.
(3) 2-C-Methyl-D-erythritol 4-phosphate <=> 4-(Cytidine 5'-diphospho)-2-C-methyl-D-erythritol. 2-C-Methyl-D-erythritol 4-phosphate + CTP <=> 4-(Cytidine 5'-diphospho)-2-C-methyl-D-erythritol + Diphosphate (R05633, EC 2.7.7.60). Catalysed by 2-C-methyl-D-erythritol 4-phosphate cytidylyltransferase: EHF44_15195.
(4) 4-(Cytidine 5'-diphospho)-2-C-methyl-D-erythritol <=> 2-Phospho-4-(cytidine 5'-diphospho)-2-C-methyl-D-erythritol. 4-(Cytidine 5'-diphospho)-2-C-methyl-D-erythritol + ATP <=> 2-Phospho-4-(cytidine 5'-diphospho)-2-C-methyl-D-erythritol + ADP (R05634, EC 2.7.1.148). Catalysed by 4-diphosphocytidyl-2-C-methyl-D-erythritol kinase: EHF44_03920.
(5) 2-Phospho-4-(cytidine 5'-diphospho)-2-C-methyl-D-erythritol <=> 2-C-Methyl-D-erythritol 2,4-cyclodiphosphate. 2-Phospho-4-(cytidine 5'-diphospho)-2-C-methyl-D-erythritol <=> 2-C-Methyl-D-erythritol 2,4-cyclodiphosphate + CMP (R05637, EC 4.6.1.12). Catalysed by 2-C-methyl-D-erythritol 2,4-cyclodiphosphate synthase: EHF44_15190.

Name of this pathway: Biosynthesis of secondary metabolites - Cupriavidus pauculus
KEGG pathway cpau01110
Class: Pathway map
